MetaCyc:adenosine ribonucleotides de novo biosynthesis in Arabidopsis thaliana
Subsystem of Model Exported from COBRA Toolbox (emilpaulitz/PCM), a genome-scale metabolic model of Arabidopsis thaliana. It holds 3 reactions and 2 genes.

reaction | equation | compartment | EC | gene rule | PMID
IMPAL_h: IMP_L-Aspartate ligase | Guanosine triphosphate + Aspartate + Inosine 5-Monophosphate -> Orthophosphate + Guanosine diphosphate + 2 H+, proton + adenylo-succinate | chloroplast | 6.3.4.4 | LOC113357147 | -
R01083: N6-(1,2-dicarboxyethyl)AMP AMP-lyase (fumarate-forming) | adenylo-succinate -> Adenosine 5-monophosphate + Fumarate | chloroplast | 4.3.2.2 | - | -
R00127: ATP:AMP phosphotransferase | Adenosine 5-triphosphate + Adenosine 5-monophosphate <-> 2 Adenosine 5-diphosphate | chloroplast | 2.7.4.3 | LOC113355935 | -

Genes: LOC113355935, LOC113357147